# Fructose and mannose metabolism - Dehalococcoides mccartyi DCMB5
KEGG pathway dmd00051
Organism: Dehalococcoides mccartyi DCMB5 (Prokaryotes > Bacteria > Chloroflexota > Dehalococcoides)
Genes are placed on KEGG's reference pathway by orthology. The organism may not use every step.
Class: Metabolism > Carbohydrate metabolism

GDP-Man biosynthesis, Fru-6P => GDP-Man (module M01000, partly present)
(1) D-Fructose 6-phosphate <=> D-Mannose 6-phosphate. D-Mannose 6-phosphate <=> D-Fructose 6-phosphate (R00772, EC 5.3.1.8). Catalysed by glucose/mannose-6-phosphate isomerase: dcmb_518.
(2) D-Mannose 6-phosphate <=> D-Mannose 1-phosphate. Reaction R01818. No gene is listed for this step.
(3) D-Mannose 1-phosphate => GDP-mannose. GTP + D-Mannose 1-phosphate <=> Diphosphate + GDP-mannose (R00885, EC 2.7.7.13). Catalysed by mannose-1-phosphate guanylyltransferase: dcmb_1071.

Further reactions
* D-Fructose 6-phosphate => D-Fructose 1,6-bisphosphate. ATP + D-Fructose 6-phosphate <=> ADP + D-Fructose 1,6-bisphosphate (R00756, EC 2.7.1.11). Catalysed by 6-phosphofructokinase 2: dcmb_1205.
* D-Fructose 1,6-bisphosphate => D-Fructose 6-phosphate. D-Fructose 1,6-bisphosphate + H2O <=> D-Fructose 6-phosphate + Orthophosphate (R00762, EC 3.1.3.11). Catalysed by fructose 1,6-bisphosphate aldolase/phosphatase: fbp (dcmb_1087).
* D-Fructose 1,6-bisphosphate <=> D-Glyceraldehyde 3-phosphate. D-Fructose 1,6-bisphosphate <=> Glycerone phosphate + D-Glyceraldehyde 3-phosphate (R01068, EC 4.1.2.13). Catalysed by fructose 1,6-bisphosphate aldolase/phosphatase: fbp.
* D-Glyceraldehyde 3-phosphate <=> Glycerone phosphate (R01015, EC 5.3.1.1). Catalysed by triosephosphate isomerase (TIM): tpiA (dcmb_710).
* D-Fructose 1-phosphate <=> Glycerone phosphate + D-Glyceraldehyde (R02568, EC 4.1.2.13). Catalysed by fructose 1,6-bisphosphate aldolase/phosphatase: fbp.
* GDP-mannose => 2-(alpha-D-Mannosyl)-3-phosphoglycerate. GDP-mannose + 3-Phospho-D-glycerate <=> GDP + 2-(alpha-D-Mannosyl)-3-phosphoglycerate (R05768, EC 2.4.1.217). Catalysed by mannosyl-3-phosphoglycerate synthase: dcmb_1222.
* D-Sorbitol <=> D-Fructose. D-Sorbitol + NAD+ <=> D-Fructose + NADH + H+ (R00875, EC 1.1.1.14). Catalysed by L-iditol 2-dehydrogenase: dcmb_147.
* L-Fuculose 1-phosphate => (S)-Lactaldehyde + Glycerone phosphate. L-Fuculose 1-phosphate <=> Glycerone phosphate + (S)-Lactaldehyde (R02262, EC 4.1.2.17). Catalysed by L-fuculose-phosphate aldolase: dcmb_1527.
* D-Allose 6-phosphate <=> D-Allulose 6-phosphate (R09030, EC 5.3.1.6). Catalysed by ribose 5-phosphate isomerase B: rpiB (dcmb_647).
